One subsystem of filtered-Reactions.tbl (DriesClose/Validation-PaRMMoSaHN), a genome-scale metabolic model of an organism or community that the file does not name: 7 reactions and 4 genes.

1. deamido-NAD+:ammonia ligase (AMP-forming), EC 6.3.5.1
   NH3 + ATP + Deamido-NAD -> 2 H+ + NAD + AMP + PPi  (cytosol)
   Genes: OCPOBL_24195
   KEGG R00189; MetaNetX MNXR101897

2. Deamido-NAD+:L-glutamine amido-ligase (AMP-forming), EC 6.3.5.1
   H2O + ATP + L-Glutamine + Deamido-NAD -> 2 H+ + NAD + L-Glutamate + AMP + PPi  (cytosol)
   Genes: OCPOBL_24195
   KEGG R00257; MetaNetX MNXR97678

3. L-Aspartic acid:oxygen oxidoreductase (deaminating), EC 1.4.3.16
   O2 + H2O + L-Aspartate -> NH3 + Oxaloacetate + H2O2  (cytosol)
   Genes: OCPOBL_14030 or OCPOBL_14035
   KEGG R00357; MetaNetX MNXR96088

4. L-aspartate:oxygen oxidoreductase, EC 1.4.3.16
   O2 + L-Aspartate -> H+ + H2O2 + Iminoaspartate  (cytosol)
   Genes: OCPOBL_14030 or OCPOBL_14035
   KEGG R00481; MetaNetX MNXR96094

5. glycerone phosphate:iminosuccinate alkyltransferase (cyclizing), EC 2.5.1.72
   Iminoaspartate + Glycerone-phosphate -> 2 H2O + Phosphate + Quinolinate  (cytosol)
   Genes: OCPOBL_14040
   KEGG R04292; MetaNetX MNXR103400

6. Nicotinate-nucleotide:pyrophosphate phosphoribosyltransferase (carboxylating), EC 2.4.2.19
   H+ + PRPP + Quinolinate -> CO2 + PPi + Nicotinate ribonucleotide  (cytosol)
   Genes: OCPOBL_14030 or OCPOBL_14035
   KEGG R03348; MetaNetX MNXR101980

7. L-aspartate : fumarate oxidoreductase (deaminating), EC 1.4.3.16
   L-Aspartate + Fumarate -> H+ + Iminoaspartate + Succinate  (cytosol)
   Genes: OCPOBL_14030 or OCPOBL_14035

Subsystem: NAD de novo biosynthesis I (from aspartate)